Thiamine metabolism in Bacillus cereus Rock4 2
Subsystem of AGORA2 Bacillus cereus Rock4 2, a genome-scale metabolic model of Bacillus cereus Rock4 2, version 2.01. It holds 14 reactions and 20 genes.

reaction | equation | compartment | EC | gene rule | PMID
AHMMPS: 4-amino-5-hydroxymethyl-2-methylpyrimidine synthetase | 5-amino-1-(5-phospho-D-ribosyl)imidazole + H2O -> 4-Amino-5-hydroxymethyl-2-methylpyrimidine + glycolaldehyde + 0.5 O2 + phosphate | cytosol | - | BCERE0023_RS25525 | -
HMPK1: hydroxymethylpyrimidine kinase (ATP) | 4-Amino-5-hydroxymethyl-2-methylpyrimidine + ATP -> 4-Amino-2-methyl-5-phosphomethylpyrimidine + ADP + H+ | cytosol | 2.7.1.49 | BCERE0023_RS03730 | -
PMPK: phosphomethylpyrimidine kinase | 4-Amino-2-methyl-5-phosphomethylpyrimidine + ATP -> 2-Methyl-4-amino-5-hydroxymethylpyrimidine diphosphate + ADP | cytosol | 2.7.4.7 | BCERE0023_RS03730 | -
TMPPP: thiamine-phosphate diphosphorylase | 2-Methyl-4-amino-5-hydroxymethylpyrimidine diphosphate + 4-Methyl-5-(2-phosphoethyl)-thiazole + H+ -> Diphosphate + Thiamin monophosphate | cytosol | 2.5.1.3 | BCERE0023_RS02195 | -
TMPK: thiamine-phosphate kinase | ATP + Thiamin monophosphate -> ADP + Thiamine diphosphate | cytosol | 2.7.4.16 | - | -
AMPMS2: 4-amino-2-methyl-5-phosphomethylpyrimidine synthetase | 5-amino-1-(5-phospho-D-ribosyl)imidazole + H2O + NAD+ -> 4-Amino-2-methyl-5-phosphomethylpyrimidine + 2 Formate + 3 H+ + NADH | cytosol | - | - | -
GLYO: Glycine oxidase | Glycine + O2 -> Hydrogen peroxide + Iminoglycine | cytosol | 1.4.3.19 | BCERE0023_RS03710 or WP_000333309.1 | -
GLYO1: Glycine oxidase | Glycine + H2O + O2 -> glyoxylate + Hydrogen peroxide + Ammonium | cytosol | 1.4.3.19, 1.4.3.3 | BCERE0023_RS03710 or WP_000333309.1 | -
THMTP: Thiamine-Triphosphatase | H2O + thiamine(1+) triphosphate(4-) -> H+ + phosphate + Thiamine diphosphate | cytosol | 3.6.1.28 | WP_000426353.1 | -
THZPSN: thiazole phosphate synthesis | ATP + L-cysteine + 1-deoxy-D-xylulose 5-phosphate + L-tyrosine -> 4-Hydroxy-benzyl alcohol + 4-Methyl-5-(2-phosphoethyl)-thiazole + L-alanine + AMP + CO2 + H2O + H+ + Diphosphate | cytosol | - | unknown gene and BCERE0023_RS03720 and unknown genes and (WP_000973762.1 or BCERE0023_RS21525 or WP_001020762.1 or BCERE0023_RS22135 or WP_000439893.1) and BCERE0023_RS03725 | -
TMDPK: Thiamin Pyrophosphokinase (Ec 2.7.6.2) | ATP + Thiamin -> AMP + H+ + Thiamine diphosphate | cytosol | 2.7.6.2 | BCERE0023_RS19050 | -
TMK: thiamine kinase | ATP + Thiamin -> ADP + H+ + Thiamin monophosphate | cytosol | 2.7.1.89 | WP_001068610.1 | -
TMN: thiaminase | H2O + Thiamin -> 4-Amino-5-hydroxymethyl-2-methylpyrimidine + 4-Methyl-5-(2-hydroxyethyl)-thiazole + H+ | cytosol | 3.5.99.2 | BCERE0023_RS12290 or (BCERE0023_RS20185 or WP_001024210.1) | -
HETZK: hydroxyethylthiazole kinase | 4-Methyl-5-(2-hydroxyethyl)-thiazole + ATP -> 4-Methyl-5-(2-phosphoethyl)-thiazole + ADP + H+ | cytosol | 2.7.1.50 | BCERE0023_RS02190 or WP_001056095.1 | -